Fructose and mannose metabolism in Yarrowia lipolytica
Subsystem of Genome-scale model of Yarrowia lipolytica W29 (yhong075-sketch/iyali26_gem), a genome-scale metabolic model of Yarrowia lipolytica. It holds 12 reactions and 11 genes.

- D-fructose 1-phosphate <=> D-glyceraldehyde + dihydroxyacetone phosphate + 2 H+_p+1 in the cytoplasm. D-fructose 1-phosphate D-glyceraldehyde-3-phosphate-lyase (EC 4.1.2.13, 4.1.2.19), encoded by COBRAProtein267 [YALI1E30886g].
- H2O + beta-D-fructose 2,6-bisphosphate + 2 H+_p+1 => phosphate + D-fructose 6-phosphate in the cytoplasm. fructose-2,6-bisphosphate 2-phosphatase (EC 3.1.3.46), encoded by YALI1_E20885g [YALI1E20885g].
- ATP + D-fructose 6-phosphate => 2 H+_p+1 + ADP + beta-D-fructose 2,6-bisphosphate in the cytoplasm. 6-phosphofructo-2-kinase (EC 2.7.1.105), encoded by YALI1_F35542g [YALI1F35542g] or YALI1_D26610g [YALI1D26610g].
- D-mannose 6-phosphate <=> D-fructose 6-phosphate + 2 H+_p+1 in the cytoplasm. mannose-6-phosphate isomerase (EC 5.3.1.8), encoded by YALI1_B23834g [YALI1B23834g].
- NADP(+)_C21H28N7O17P3 + D-mannitol <=> H+_p+1 + NADPH + D-fructose in the cytoplasm. mannitol dehydrogenase (EC 1.1.1.138), encoded by COBRAProtein951 [YALI1B21134g].
- ATP + D-fructose => 2 H+_p+1 + ADP + D-fructose 6-phosphate in the cytoplasm. hexokinase (D-fructose:ATP) (EC 2.7.1.1, 2.7.1.4), encoded by COBRAProtein414 [YALI1B29133g].
- NAD + D-glucitol => NADH + D-fructose in the cytoplasm. D-sorbitol dehydrogenase (D-fructose producing) (EC 1.1.1.14), encoded by COBRAProtein140 [YALI1E15452g].
- ATP + D-mannose => ADP + D-mannose 6-phosphate in the cytoplasm. hexokinase (D-mannose:ATP) (EC 2.7.1.1, 2.7.1.2, 2.7.1.4, 2.7.1.60, 2.7.1.55, 2.7.1.7), encoded by COBRAProtein414 [YALI1B29133g].
- D-mannose 1-phosphate <=> D-mannose 6-phosphate in the cytoplasm. phosphomannomutase (EC 5.4.2.8), encoded by YALI1_D16290g [YALI1D16290g].
- NAD + L-glucitol => NADH + L-sorbose in the cytoplasm. L-sorbitol dehydrogenase (L-sorbose-producing) (EC 1.1.1.289), encoded by COBRAProtein140 [YALI1E15452g].
- GTP + D-mannose 1-phosphate => 2 H+_p+1 + diphosphate + GDP-alpha-D-mannose in the cytoplasm. mannose-1-phosphate guanylyltransferase (EC 2.7.7.13), encoded by COBRAProtein485 [YALI1C08702g] or COBRAProtein486 [YALI1E18171g].
- ATP + Dihydroxy-Acetone => 2 H+_p+1 + ADP + dihydroxyacetone phosphate in the cytoplasm. Dihydroxyacetone kinase (EC 2.7.1.29), no gene assigned.